1321940.5 (emmamglass/Bacterial_Pathogens_GENRE_Database): Selenocompound metabolism
Organism: Helicobacter pylori UM066
8 reactions and 15 genes.
The model file names no subsystems; reactions are grouped by the subsystem or pathway that their identifiers have in BiGG, VMH, KEGG or MetaCyc, so a group may be only a fragment of its pathway.
Gene identifiers with a prefix, such as hpyu:K751_07100, appear to be sequence matches in KEGG and can belong to other species.

reaction | equation | compartment | EC | gene rule | PMID
rxn03379_c: Selenocystathionine L-homocysteine-lyase (deaminating) | Selenocystathionine + H2O <-> NH3 + Pyruvate + Selenohomocysteine | cytosol | 4.4.1.8 | hpyu:K751_07100 | -
rxn16206_c: 5-methyltetrahydropteroyltri-L-glutamate:L-selenohomocysteine Se-methyltransferase | 5-Methyltetrahydropteroyltri-L-glutamate + Selenohomocysteine <-> Tetrahydropteroyltri-L-glutamate + Selenomethionine | cytosol | 2.1.1.13, 2.1.1.14 | daa:AKL17_2636 | -
rxn06781_c: Selenomethionine:tRNAMet ligase (AMP-forming) | ATP + 2 H+ + Selenomethionine + tRNA(Met) <-> Selenomethionyl-tRNA(Met) + PPi + AMP | cytosol | 6.1.1.10 | hpyu:K751_02475 | -
rxn23129_c: ATP:selenate adenylyltransferase | Selenate + ATP <-> PPi + Adenylylselenate | cytosol | 2.7.7.4 | pmob:HG718_01310 or ahu:A6A40_03165 or brk:CWS35_01960 or bra:BRADO1063 or ccoi:YSU_00810 or fla:SY85_11130 | -
rxn32752_c: Hydrogen selenide:NADP+ oxidoreductase | Selenite + 3 NADPH + 4 H+ <-> Selenide + 3 H2O + 3 NADP | cytosol | 1.8.1.-, 1.8.1.9 | mhad:B586_16720 or hpyu:K751_01800 or hpyu:K751_04845 or tsh:Tsac_0928 | -
rxn34306_c: CHLREDRAFT_179884 aminotransferase-like protein [SP:A8JGE3_CHLRE] | Selenocysteine + AH2 <-> L-Alanine + Selenide + A | cytosol | 4.4.1.16 | sru:SRU_1149 | -
rxn16213_c: methaneselenol:NADP+ oxidoreductase | Methylselenic acid + 2 NADPH + 3 H+ <-> Methaneselenol + 2 H2O + 2 NADP | cytosol | 1.8.1.9 | mhad:B586_16720 or hpyu:K751_01800 or hpyu:K751_04845 or tsh:Tsac_0928 | -
rxn35492_c: Selenocysteine synthase | Selenophosphate + L-Seryl-tRNA(Sec) <-> L-Selenocysteinyl-tRNA(Sec) + Phosphate + 2 H+ | cytosol | 2.9.1.1 | hpyu:K751_00180 | -